One subsystem of EMBL GEMs Enorma massiliensis phI, a genome-scale metabolic model of Enorma massiliensis phI: 5 reactions and 6 genes.
The model file names no subsystems; reactions are grouped by the subsystem or pathway that their identifiers have in BiGG, VMH, KEGG or MetaCyc, so a group may be only a fragment of its pathway.

1. Quinon:iron(III) oxidoreductase
   2 Fe3+ [extracellular space] + Ubiquinol [cytosol] -> 2 Fe2+ [extracellular space] + 2 H+ [extracellular space] + Ubiquinone [cytosol]

2. NAD:FAD oxidoreductase
   FADH2 + 2 NAD+ + Ferredoxin (reduced form 4:2) <-> FAD + 2 NADH + Ferredoxin (oxidized form 4:2)  (cytosol)
   Genes: HGEM_RS09050 and WP_051008510.1

3. NADH dehydrogenase
   3 H+ [cytosol] + NADH [cytosol] + Ubiquinone [cytosol] -> NAD+ [cytosol] + 2 H+ [extracellular space] + Ubiquinol [cytosol]
   Genes: HGEM_RS09195

4. Rubredoxin oxidoreductase
   NADH + 2 Rubredoxin oxidized -> H+ + NAD+ + 2 Rubredoxin reduced  (cytosol)
   Genes: HGEM_RS03830 and rbr

5. Rubredoxin oxygen reductase
   4 H+ + O2 + 4 Rubredoxin reduced -> 2 H2O + 4 Rubredoxin oxidized  (cytosol)
   Genes: HGEM_RS00515 and rbr

Genes: HGEM_RS09050, WP_051008510.1, HGEM_RS09195, HGEM_RS03830, rbr, HGEM_RS00515

Subsystem: Energy Metabolism